bin35.fa_assembly.RAST.mdl (vicru93/Community-scale-metabolic-modelling-in-AD): Inorganic Ion Transport and Metabolism
Organism: an organism or community that the file does not name
8 reactions and 9 genes.
The model file names no subsystems; reactions are grouped by the subsystem or pathway that their identifiers have in BiGG, VMH, KEGG or MetaCyc, so a group may be only a fragment of its pathway.

1. Cadmium-translocating P-type ATPase, EC 3.6.3.3, 3.6.3.46
   H2O [cytosol] + ATP [cytosol] + Cd2+ [cytosol] → ADP [cytosol] + Phosphate [cytosol] + H+ [cytosol] + Cd2+ [extracellular space]
   Genes: bin35.fa_assembly.RAST.CDS.1286 and bin35.fa_assembly.RAST.CDS.230 and bin35.fa_assembly.RAST.CDS.378 and bin35.fa_assembly.RAST.CDS.1848 and bin35.fa_assembly.RAST.CDS.1829

2. phosphate-transporting ATPase, EC 3.6.3.27, 7.3.2.1
   H2O [cytosol] + ATP [cytosol] + Phosphate [extracellular space] → ADP [cytosol] + 2 Phosphate [cytosol] + H+ [cytosol]
   Genes: bin35.fa_assembly.RAST.CDS.1704 and bin35.fa_assembly.RAST.CDS.727_mRNA and bin35.fa_assembly.RAST.CDS.727 and bin35.fa_assembly.RAST.CDS.1704_mRNA

3. Mercury (Hg+2) ABC transporter (periplasm)
   H2O [cytosol] + ATP [cytosol] + Hg2+ [cytosol] → ADP [cytosol] + Phosphate [cytosol] + H+ [cytosol] + Hg2+ [extracellular space]
   Genes: bin35.fa_assembly.RAST.CDS.1286 and bin35.fa_assembly.RAST.CDS.230 and bin35.fa_assembly.RAST.CDS.378 and bin35.fa_assembly.RAST.CDS.1848 and bin35.fa_assembly.RAST.CDS.1829

4. O2 transport via diffusion
   O2 [extracellular space] → O2 [cytosol]

5. enterobactin Fe(III) binding (spontaneous)
   Enterobactin + fe3 ⇌ Fe-enterochlin  (extracellular space)

6. nitrious oxide transport via diffusion (extracellular to periplasm)
   Nitrous oxide [cytosol] ⇌ Nitrous oxide [extracellular space]

7. sulfate-transporting ATPase, EC 3.6.3.25
   H2O [cytosol] + ATP [cytosol] + Sulfate [extracellular space] → ADP [cytosol] + Phosphate [cytosol] + Sulfate [cytosol] + H+ [cytosol]

8. Chloride/proton antiport
   H+ [cytosol] + 2 Cl- [extracellular space] → H+ [extracellular space] + 2 Cl- [cytosol]